Shigella_2 (cgj-tang/MAMBO_MCMC_run): Pyruvate metabolism
Organism: Shigella boydii CDC 3083-94
17 reactions and 25 genes.
The model file names no subsystems; reactions are grouped by the subsystem or pathway that their identifiers have in BiGG, VMH, KEGG or MetaCyc, so a group may be only a fragment of its pathway.

1. (S)-lactaldehyde:NAD+ oxidoreductase, EC 1.2.1.-, 1.2.1.21, 1.2.1.22
   H2O + NAD + L-Lactaldehyde ⇌ NADH + 2 H+ + L-Lactate  (cytosol_0)
   Genes: (fig|344609.11.peg.4388) or (fig|344609.11.peg.1798)

2. (S)-Lactate:ferricytochrome-c 2-oxidoreductase, EC 1.1.2.3
   2 Cytochrome c3+ + L-Lactate ⇌ Pyruvate + 2 H+ + 2 Cytochrome c2+  (cytosol_0)
   Genes: fig|344609.11.peg.4422

3. Lactate ferricytochrome c 2 oxidoreductase, EC 1.1.2.4
   2 Cytochrome c3+ + D-Lactate ⇌ Pyruvate + 2 H+ + 2 Cytochrome c2+  (cytosol_0)
   Genes: (fig|344609.11.peg.1777) or (fig|344609.11.peg.935)

4. ATP:pyruvate,water phosphotransferase, EC 2.7.9.2
   H2O + ATP + Pyruvate → Phosphate + AMP + Phosphoenolpyruvate + 3 H+  (cytosol_0)
   Genes: fig|344609.11.peg.2102

5. phosphate oxaloacetate carboxy lyase adding phosphatephosphoenolpyruvate forming, EC 4.1.1.31
   Phosphate + Oxaloacetate + H+ ⇌ H2O + CO2 + Phosphoenolpyruvate  (cytosol_0)
   Genes: fig|344609.11.peg.4852

6. Lactate NAD oxidoreductase, EC 1.1.1.28
   NAD + D-Lactate ⇌ NADH + Pyruvate + H+  (cytosol_0)
   Genes: ((fig|344609.11.peg.935) or (fig|344609.11.peg.1777)) or ((fig|344609.11.peg.1777) or (fig|344609.11.peg.935))

7. Acetyl-CoA:formate C-acetyltransferase, EC 2.3.1.54
   Acetyl-CoA + Formate ⇌ CoA + Pyruvate  (cytosol_0)
   Genes: ((fig|344609.11.peg.2796) or (fig|344609.11.peg.4846) or (fig|344609.11.peg.3573) or (fig|344609.11.peg.2686)) or ((fig|344609.11.peg.4847) or (fig|344609.11.peg.2687) or (fig|344609.11.peg.2795))

8. S lactate acetaldehyde lyase formate forming, EC 4.1.2.36
   L-Lactate ⇌ Formate + Acetaldehyde  (cytosol_0)
   Genes: fig|344609.11.peg.5378

9. S Lactoylglutathione hydrolase, EC 3.1.2.6
   H2O + (R)-S-Lactoylglutathione → GSH + H+ + D-Lactate  (cytosol_0)
   Genes: fig|344609.11.peg.258

10. S Lactoylglutathione methylglyoxal lyase isomerizing, EC 4.4.1.5
   (R)-S-Lactoylglutathione ⇌ GSH + 2-Oxopropanal  (cytosol_0)
   Genes: fig|344609.11.peg.2036

11. acetyl CoA glyoxylate C acetyltransferase thioester hydrolysing carboxymethyl forming, EC 2.3.3.9, 4.1.3.2
   H2O + Acetyl-CoA + Glyoxalate → CoA + H+ + L-Malate  (cytosol_0)
   Genes: fig|344609.11.peg.4905

12. (S)-Malate:(acceptor) oxidoreductase, EC 1.1.5.4
   FAD + H+ + L-Malate ⇌ Oxaloacetate + FADH2  (cytosol_0)
   Genes: fig|344609.11.peg.819

13. diphosphate oxaloacetate carboxy lyase transphosphorylatingphosphoenolpyruvate forming, EC 4.1.1.38
   PPi + Oxaloacetate → Phosphate + CO2 + Phosphoenolpyruvate  (cytosol_0)
   Genes: fig|344609.11.peg.3677

14. S malate NAD oxidoreductase decarboxylating, EC 1.1.1.38, 1.1.1.39
   NAD + L-Malate → NADH + CO2 + Pyruvate  (cytosol_0)
   Genes: fig|344609.11.peg.1930

15. (S)-Malate:NADP+ oxidoreductase(oxaloacetate-decarboxylating), EC 1.1.1.40
   NADP + L-Malate → NADPH + CO2 + Pyruvate  (cytosol_0)
   Genes: fig|344609.11.peg.3123

16. diphosphate acetate phosphotransferase, EC 2.7.2.12
   PPi + Acetate ⇌ Phosphate + Acetylphosphate  (cytosol_0)
   Genes: (fig|344609.11.peg.529) or (fig|344609.11.peg.530)

17. Acetyl phosphate phosphohydrolase, EC 3.6.1.7
   H2O + Acetylphosphate → Phosphate + Acetate + H+  (cytosol_0)
   Genes: fig|344609.11.peg.2595